Citrate cycle (TCA cycle) in an organism or community that the file does not name
Subsystem of . (ModelSEED/MicrobiomeNotebooks), a genome-scale metabolic model of an organism or community that the file does not name. It holds 6 reactions and 5 genes.
The model file names no subsystems; reactions are grouped by the subsystem or pathway that their identifiers have in BiGG, VMH, KEGG or MetaCyc, so a group may be only a fragment of its pathway.

reaction | equation | compartment | EC | gene rule | PMID
(S)-malate hydro-lyase (fumarate-forming) | L-Malate <=> H2O + Fumarate | cytosol | 4.2.1.2 | OLPOLE_05220 or OLPOLE_05215 | -
isocitrate hydro-lyase (cis-aconitate-forming) | Isocitrate <=> H2O + cis-Aconitate | cytosol | 4.2.1.3 | OLPOLE_12945 | -
citrate hydro-lyase (cis-aconitate-forming) | Citrate <=> H2O + cis-Aconitate | cytosol | 4.2.1.3, 4.2.1.4 | OLPOLE_12945 | -
acetyl-CoA:oxaloacetate C-acetyltransferase (thioester-hydrolysing) | H2O + Acetyl-CoA + Oxaloacetate => CoA + H+ + Citrate | cytosol | 2.3.3.1, 2.3.3.16, 2.3.3.3 | OLPOLE_08310 or OLPOLE_18020 | -
Isocitrate:NAD+ oxidoreductase (decarboxylating) | NAD + Isocitrate => NADH + CO2 + 2-Oxoglutarate | cytosol | 1.1.1.286, 1.1.1.41 | - | -
Succinate:CoA ligase (IDP-forming) | CoA + Succinate + ITP => Phosphate + Succinyl-CoA + IDP | cytosol | 6.2.1.4 | - | -